Gut microbiome atlas model msp_0659: Pantothenate and CoA biosynthesis
Organism: Caecibacter massiliensis == Megasphaera hexanoica (metagenomic species pangenome msp_0659)
11 reactions.
The model file names no subsystems; reactions are grouped by the subsystem or pathway that their identifiers have in BiGG, VMH, KEGG or MetaCyc, so a group may be only a fragment of its pathway.

reaction | equation | compartment | EC | gene rule | PMID
rxn00003: 2-Acetolactate pyruvate-lyase (carboxylating) | 2 Pyruvate + H+ => CO2 + ALCTT | cytosol | 2.2.1.6, 4.1.3.18 | - | -
rxn02186: 2,3-Dihydroxy-3-methylbutanoate:NADP+ oxidoreductase (isomerizing) | NADPH + H+ + ALCTT => NADP + 2,3-Dihydroxy-isovalerate | cytosol | 1.1.1.86 | - | -
rxn00898: 2,3-Dihydroxy-3-methylbutanoate hydro-lyase | 2,3-Dihydroxy-isovalerate => H2O + 3-Methyl-2-oxobutanoate | cytosol | 4.2.1.9 | - | -
rxn01790: (R)-Pantoate:NADP+ 2-oxidoreductase | NADPH + H+ + 2-Dehydropantoate => NADP + Pantoate | cytosol | 1.1.1.169 | - | -
rxn02128: ATP:pantothenate 4'-phosphotransferase | ATP + Pantetheine => ADP + Phosphopantetheine | cytosol | 2.7.1.33, 2.7.1.34 | - | -
rxn02175: ATP:pantetheine-4'-phosphate adenylyltransferase | ATP + Phosphopantetheine <=> PPi + Dephospho-CoA | cytosol | 2.7.7.3 | - | -
rxn00100: ATP:dephospho-CoA 3'-phosphotransferase | ATP + Dephospho-CoA => ADP + CoA | cytosol | 2.7.1.24 | - | -
rxn03047: ATP:pantothenate 4'-phosphotransferase | ATP + N-Pantothenoylcysteine <=> ADP + (R)-4'-Phosphopantothenoyl-L-cysteine | cytosol | 2.7.1.33 | - | -
rxn02341: N-[(R)-4'-Phosphopantothenoyl]-L-cysteine carboxy-lyase | H+ + (R)-4'-Phosphopantothenoyl-L-cysteine => CO2 + Phosphopantetheine | cytosol | 4.1.1.36 | - | -
rxn12510: ATP:pantothenate 4'-phosphotransferase | ATP + PAN => ADP + 4-phosphopantothenate | cytosol | 2.7.1.33 | - | -
rxn09177: phosphopantothenate-cysteine ligase | CTP + L-Cysteine + 4-phosphopantothenate => PPi + CMP + (R)-4'-Phosphopantothenoyl-L-cysteine | cytosol | 6.3.2.5 | - | -